One subsystem of Lactobacillus plantarum strain MF1298 (Tjmoutinho/Lactobacillus), a genome-scale metabolic model of Lactiplantibacillus plantarum: 9 reactions and 12 genes.
The model file names no subsystems; reactions are grouped by the subsystem or pathway that their identifiers have in BiGG, VMH, KEGG or MetaCyc, so a group may be only a fragment of its pathway.

reaction | equation | compartment | EC | gene rule | PMID
D-sorbitol-6-phosphate:NAD 2-oxidoreductase | NAD + Sorbitol 6-phosphate <=> NADH + H+ + D-fructose-6-phosphate | cytosol | 1.1.1.140 | (1590_._323_._peg_._3061 or 1590_._323_._peg_._3089) or (1590_._323_._peg_._3061 or 1590_._323_._peg_._3089) | -
ATP:6-deoxy-L-galactose 1-phosphotransferase | ATP + L-Fucose <=> ADP + H+ + L-Fucose 1-phosphate | cytosol | 2.7.1.52 | 1590_._323_._peg_._1756 | -
ATP:D-fructose 1-phosphotransferase | ATP + D-Fructose <=> ADP + H+ + D-fructose-1-phosphate | cytosol | 2.7.1.3 | 1590_._323_._peg_._728 | -
ATP:D-fructose-1-phosphate 6-phosphotransferase | ATP + D-fructose-1-phosphate <=> ADP + H+ + D-fructose-1,6-bisphosphate | cytosol | 2.7.1.56 | 1590_._323_._peg_._1756 or 1590_._323_._peg_._2933 | -
D-Fructose 1-phosphate D-glyceraldehyde-3-phosphate-lyase | D-fructose-1-phosphate <=> Glycerone-phosphate + D-Glyceraldehyde | cytosol | 4.1.2.13 | 1590_._323_._peg_._294 | -
L-Rhamnulose-1-phosphate lactaldehyde-lyase | L-Rhamnulose 1-phosphate <=> Glycerone-phosphate + L-Lactaldehyde | cytosol | 4.1.2.19 | 1590_._323_._peg_._2984 or (1590_._323_._peg_._2224 or 1590_._323_._peg_._3020) | -
ATP:D-glyceraldehyde 3-phosphotransferase | ATP + D-Glyceraldehyde <=> ADP + H+ + Glyceraldehyde3-phosphate | cytosol | 2.7.1.28 | 1590_._323_._peg_._2771 | -
L-Rhamnose ketol-isomerase | L-Rhamnose <=> L-Rhamnulose | cytosol | 5.3.1.14 | 1590_._323_._peg_._2983 or 1590_._323_._peg_._2983 | -
ATP:L-rhamnulose 1-phosphotransferase | ATP + L-Rhamnulose <=> ADP + H+ + L-Rhamnulose 1-phosphate | cytosol | 2.7.1.5 | 1590_._323_._peg_._2981 | -

Genes: 1590_._323_._peg_._2771, 1590_._323_._peg_._1756, 1590_._323_._peg_._2933, 1590_._323_._peg_._2981, 1590_._323_._peg_._3061, 1590_._323_._peg_._3089, 1590_._323_._peg_._728, 1590_._323_._peg_._294, 1590_._323_._peg_._2983, 1590_._323_._peg_._2984, 1590_._323_._peg_._2224, 1590_._323_._peg_._3020

Subsystem: Fructose and mannose metabolism